AGORA2 Clostridium bolteae 90A9: NAD metabolism
Organism: Clostridium bolteae 90A9
23 reactions and 21 genes.

1. L-aspartate oxidase, EC 1.4.3.16
   L-aspartate + H2O + O2 → Hydrogen peroxide + Ammonium + Oxaloacetate  (cytosol)
   Genes: HMPREF1085_RS05520 or HMPREF1085_RS05520
   MetaNetX MNXR81763

2. L-aspartate oxidase, EC 1.4.3.16
   L-aspartate + NAD+ → 2 H+ + Iminoaspartate + NADH  (cytosol)
   Genes: HMPREF1085_RS26605
   MetaNetX MNXR68417

3. quinolinate synthase, EC 4.1.99.-
   Dihydroxyacetone phosphate + Iminoaspartate → 2 H2O + phosphate + quinolinate(2-)  (cytosol)
   Genes: nadA or nadA
   MetaNetX MNXR84092

4. Nicotinate-Nucleotide Diphosphorylase (Carboxylating), EC 2.4.2.19
   2 H+ + 5-Phospho-alpha-D-ribose 1-diphosphate + quinolinate(2-) → CO2 + Nicotinate D-ribonucleotide + Diphosphate  (cytosol)
   Genes: nadC or (HMPREF1085_RS17900 or HMPREF1085_RS17900)
   Rhea 12736; KEGG R03348; MetaNetX MNXR101980

5. Nicotinate-Nucleotide Adenylyltransferase, EC 2.7.7.1, 2.7.7.18
   ATP + H+ + Nicotinate D-ribonucleotide → Deamino-NAD+ + Diphosphate  (cytosol)
   Genes: nadD or nadD
   Rhea 22863; KEGG R03005; MetaNetX MNXR101978

6. NAD synthase (nh3), EC 6.3.1.5, 6.3.5.1
   ATP + Deamino-NAD+ + Ammonium → AMP + H+ + NAD+ + Diphosphate  (cytosol)
   Genes: HMPREF1085_RS08820 or HMPREF1085_RS04185
   Rhea 21191; KEGG R00189; MetaNetX MNXR101897

7. NAD Synthase (Glutamine-Hydrolysing), EC 6.3.5.1
   ATP + Deamino-NAD+ + L-glutamine + H2O → AMP + L-glutamate + H+ + NAD+ + Diphosphate  (cytosol)
   Genes: HMPREF1085_RS08820 or HMPREF1085_RS04185
   Rhea 24387; KEGG R00257; MetaNetX MNXR97678

8. Nicotinate-nucleotide dimethylbenzimidazole phosphoribosyltransferase, EC 2.4.2.21
   5,6-Dimethylbenzimidazole + Nicotinate D-ribonucleotide → N1-(5-Phospho-alpha-D-ribosyl)-5,6-dimethylbenzimidazole + H+ + Nicotinate  (cytosol)
   Genes: cobT or cobT
   MetaNetX MNXR3837

9. NAPRTase, EC 2.4.2.11
   H+ + Nicotinate + 5-Phospho-alpha-D-ribose 1-diphosphate → Nicotinate D-ribonucleotide + Diphosphate  (cytosol)
   Genes: HMPREF1085_RS08645 or HMPREF1085_RS08645
   MetaNetX MNXR101910

10. Nicotinate D-Ribonucleotide Phosphohydrolase, EC 3.1.3.-, 3.1.3.5
   H2O + Nicotinate D-ribonucleotide → Nicotinate D-ribonucleoside + phosphate  (cytosol)
   Genes: HMPREF1085_RS20630
   Rhea 30938; KEGG R03346; MetaNetX MNXR102027

11. nucleotide phosphatase, EC 2.4.2.1
   H+ + Nicotinate + alpha-D-Ribose 1-phosphate ⇌ Nicotinate D-ribonucleoside + phosphate  (cytosol)
   Genes: (HMPREF1085_RS03615 or deoD or deoD or HMPREF1085_RS09860 or HMPREF1085_RS19125) or (HMPREF1085_RS19125 or HMPREF1085_RS09860 or deoD or deoD)
   MetaNetX MNXR3856

12. L-aspartate oxidase, EC 1.4.3.16
   L-aspartate + Fumarate → H+ + Iminoaspartate + Succinate  (cytosol)

13. L-aspartate oxidase, EC 1.4.3.16
   L-aspartate + O2 → Hydrogen peroxide + H+ + Iminoaspartate  (cytosol)
   Genes: HMPREF1085_RS05520 or HMPREF1085_RS05520
   MetaNetX MNXR81767

14. L-aspartate:nad[c]P+ oxidoreductase (deaminating), EC 1.4.1.21
   L-aspartate + NADP+ → 2 H+ + Iminoaspartate + NADPH  (cytosol)
   Genes: HMPREF1085_RS26605
   MetaNetX MNXR75066

15. NAD Kinase, EC 2.7.1.23
   ATP + NAD+ → ADP + H+ + NADP+  (cytosol)
   Genes: HMPREF1085_RS12260
   Rhea 18632; KEGG R00104; MetaNetX MNXR101882

16. NAD kinase (dTTP), EC 2.7.1.23
   dTTP + NAD+ → dTDP + H+ + NADP+  (cytosol)
   Genes: HMPREF1085_RS12260
   MetaNetX MNXR94325

17. nicotinamide-nucleotide adenylyltransferase, EC 2.7.7.1, 2.7.7.18
   ATP + H+ + NMN → NAD+ + Diphosphate  (cytosol)
   Genes: HMPREF1085_RS06270 or HMPREF1085_RS06270 or nadD
   Rhea 21363; KEGG R00137; MetaNetX MNXR95841

18. NMN phosphatase, EC 3.1.3.2
   ADP + H+ + NMN → ATP + N-Ribosylnicotinamide  (cytosol)
   Genes: HMPREF1085_RS06270 or HMPREF1085_RS02540
   MetaNetX MNXR4644

19. Purine-Nucleoside Phosphorylase, EC 2.4.2.-, 2.4.2.1
   phosphate + N-Ribosylnicotinamide ⇌ H+ + Nicotinamide + alpha-D-Ribose 1-phosphate  (cytosol)
   Genes: (HMPREF1085_RS19125 or HMPREF1085_RS09860 or deoD or deoD or HMPREF1085_RS03615) or (HMPREF1085_RS09860 or HMPREF1085_RS19125 or deoD or deoD)
   KEGG R02294; MetaNetX MNXR103048

20. nicotinamidase, EC 3.5.1.19
   H2O + Nicotinamide → Nicotinate + Ammonium  (cytosol)
   Genes: HMPREF1085_RS08230
   MetaNetX MNXR83458

21. NADH peroxidase
   Hydrogen peroxide + H+ + NADH → 2 H2O + NAD+  (cytosol)
   Genes: nox or nox

22. NAD(P) transhydrogenase (B-specific), EC 1.6.1.1
   NAD+ + NADPH ⇌ NADH + NADP+  (cytosol)
   Genes: HMPREF1085_RS26395
   MetaNetX MNXR3771

23. NAD(P) transhydrogenase, EC 1.6.1.1
   2 H+ [extracellular space] + NADH [cytosol] + NADP+ [cytosol] → 2 H+ [cytosol] + NAD+ [cytosol] + NADPH [cytosol]
   Genes: unknown gene and HMPREF1085_RS26395
   MetaNetX MNXR5035